One subsystem of 1196159.3 (emmamglass/PATHGENN), a genome-scale metabolic model of Listeria monocytogenes serotype 4b str. 81-0558: 10 reactions and 39 genes.
The model file names no subsystems; reactions are grouped by the subsystem or pathway that their identifiers have in BiGG, VMH, KEGG or MetaCyc, so a group may be only a fragment of its pathway.
Identifiers like ssv:SSU98_1049 are KEGG genes, often of other species, which seem to stand in for this genome's matching genes.

reaction | equation | compartment | EC | gene rule | PMID
Protein-N(pai)-phosphohistidine:sugar N(pai)-phosphotransferase | beta-Lactose + Protein N-pros-phosphohistidine <-> Lactose-6-phosphate + Protein histidine | cytosol | 2.7.1.69 | ssv:SSU98_1049 or ssch:LH95_06735 or csb:CLSA_c41100 or sri:SELR_04240 or lje:BUE77_05060 or schr:DWB92_03165 or eat:EAT1b_1051 or lmoe:BN418_1054 or eft:M395_00605 or erm:EYR00_14535 or ssb:SSUBM407_0887 or spat:A0O21_01305 or lct:BI355_1205 or ssch:LH95_06740 or seri:SERIO_v1c00550 or liv:LIV_0816 | -
Protein-N(Pai)-Phosphohistidine:D-Galactosamine N(Pai)-Phosphotransferase | D-Chondrosamine + Protein N-pros-phosphohistidine <-> D-Galactosamine 6-phosphate + Protein histidine | cytosol | 2.7.1.69 | ppe:PEPE_0171 | -
Protein-N(pai)-phosphohistidine:sugar N(pai)-phosphotransferase | Dulcose + Protein N-pros-phosphohistidine <-> Galactitol 1-phosphate + Protein histidine | cytosol | 2.7.1.69 | lmo:lmo2666 or lmf:LMOf2365_2647 or lmf:LMOf2365_0536 or lmf:LMOf2365_2130 or lmf:LMOf2365_0532 or lmo:lmo2665 or lmo:lmo2097 or lmn:LM5578_2298 or lmf:LMOf2365_0537 | -
Sucrose Alpha-Glucohydrolase | H2O + Sucrose <-> D-Fructose + ALPHA-D-GLUCOSE | cytosol | 3.2.1.10, 3.2.1.20, 3.2.1.26 | hba:Hbal_2466 or saca:FFV09_16835 or lmf:LMOf2365_0195 or fln:FLA_4894 or lmf:LMOf2365_0194 or cay:CEA_G2898 or lmf:LMOf2365_0270 | -
CTP:D-Tagatose 6-phosphate 1-phosphotransferase | D-Tagatose 6-phosphate + CTP <-> D-Tagatose 1,6-biphosphate + H+ + CDP | cytosol | 2.7.1.11 | lmo:lmo1571 | -
ITP:D-Tagatose 6-phosphate 1-phosphotransferase | ITP + D-Tagatose 6-phosphate <-> H+ + IDP + D-Tagatose 1,6-biphosphate | cytosol | 2.7.1.11 | lmo:lmo1571 | -
UTP:D-Tagatose 6-phosphate 1-phosphotransferase | UTP + D-Tagatose 6-phosphate <-> UDP + H+ + D-Tagatose 1,6-biphosphate | cytosol | 2.7.1.11 | lmo:lmo1571 | -
ATP:D-tagatose-6-phosphate 1-phosphotransferase | ATP + D-Tagatose 6-phosphate <-> ADP + H+ + D-Tagatose 1,6-biphosphate | cytosol | 2.7.1.11, 2.7.1.144, 2.7.1.56 | lmo:lmo1571 | -
D-Tagatose 1,6-Bisphosphate D-Glyceraldehyde-3-Phosphate-Lyase (Glycerone-Phosphate-Forming) | D-Tagatose 1,6-biphosphate <-> Glycerone-phosphate + Glyceraldehyde3-phosphate | cytosol | 4.1.2.40 | leo:AMK43_01060 or lmf:LMOf2365_0568 | -
4-epimerase | UDP-glucose <-> UDP-galactose | cytosol | 5.1.3.2 | lmf:LMOf2365_2450 or nin:NADRNF5_2114 or tah:SU86_006860 | -

Subsystem: Galactose metabolism